One subsystem of Lactobacillus equi DSM 15833 = JCM 10991 (Tjmoutinho/Lactobacillus), a genome-scale metabolic model of Ligilactobacillus equi DSM 15833 = JCM 10991: 3 reactions and 1 gene.
The model file names no subsystems; reactions are grouped by the subsystem or pathway that their identifiers have in BiGG, VMH, KEGG or MetaCyc, so a group may be only a fragment of its pathway.

1. L-Isoleucine:2-oxoglutarate aminotransferase, EC 2.6.1.42
   2-Oxoglutarate + L-Isoleucine <=> L-Glutamate + 3MOP  (cytosol)
   Genes: 1423740_._3_._peg_._1072

2. L-Valine:2-oxoglutarate aminotransferase, EC 2.6.1.42, 2.6.1.6
   2-Oxoglutarate + L-Valine <=> L-Glutamate + 3-Methyl-2-oxobutanoate  (cytosol)
   Genes: 1423740_._3_._peg_._1072

3. L-Leucine:2-oxoglutarate aminotransferase, EC 2.6.1.42, 2.6.1.6, 2.6.1.67
   2-Oxoglutarate + L-Leucine <=> L-Glutamate + 4MOP  (cytosol)
   Genes: 1423740_._3_._peg_._1072

Subsystem: Valine, leucine and isoleucine degradation